Carbon metabolism - Paucibacter sp. KCTC 42545
KEGG pathway pkt01200
Organism: Paucibacter sp. KCTC 42545 (Prokaryotes > Bacteria > Betaproteobacteria > Roseateles)
Genes are placed on KEGG's reference pathway by orthology. The organism may not use every step.
Only part of this genome's gene assignments is listed here.
Class: Pathway map

Carbon metabolism is the most basic aspect of life. This map presents an overall view of central carbon metabolism, where the number of carbons is shown for each compound denoted by a circle, excluding a cofactor (CoA, CoM, THF, or THMPT) that is replaced by an asterisk. The map contains carbon utilization pathways of glycolysis (map00010), pentose phosphate pathway (map00030), and citrate cycle (map00020), and six known carbon fixation pathways (map00710 and map00720) as well as some pathways of methane metabolism (map00680). The six carbon fixation pathways are: (1) reductive pentose phosphate cycle (Calvin cycle) in plants and cyanobacteria that perform oxygenic photosynthesis, (2) reductive citrate cycle in photosynthetic green sulfur bacteria and some chemolithoautotrophs, (3) 3-hydroxypropionate bi-cycle in photosynthetic green nonsulfur bacteria, two variants of 4-hydroxybutyrate pathways in Crenarchaeota called (4) hydroxypropionate-hydroxybutyrate cycle and (5) dicarboxylate-hydroxybutyrate cycle, and (6) reductive acetyl-CoA pathway in methanogenic bacteria.

## Glycolysis (Embden-Meyerhof pathway), glucose => pyruvate (module M00001, complete in this genome)
Step 1: alpha-D-Glucose => alpha-D-Glucose 6-phosphate. ATP + alpha-D-Glucose <=> ADP + alpha-D-Glucose 6-phosphate (R01786, EC 2.7.1.2). Catalysed by glucokinase: AT984_06425, AT984_10375, AT984_10380.
Step 2: alpha-D-Glucose 6-phosphate <=> D-Fructose 6-phosphate (R13199, EC 5.3.1.9). Catalysed by glucose-6-phosphate isomerase: AT984_14825.
Step 3: D-Fructose 6-phosphate => D-Fructose 1,6-bisphosphate. ATP + D-Fructose 6-phosphate <=> ADP + D-Fructose 1,6-bisphosphate (R00756, EC 2.7.1.11). Catalysed by 6-phosphofructokinase 2: AT984_00375; ATP-dependent phosphofructokinase / diphosphate-dependent phosphofructokinase: AT984_15630.
Step 4: D-Fructose 1,6-bisphosphate <=> Glycerone phosphate + D-Glyceraldehyde 3-phosphate (R01068, EC 4.1.2.13). Catalysed by fructose-bisphosphate aldolase, class II: AT984_00260.
Step 5: Glycerone phosphate <=> D-Glyceraldehyde 3-phosphate. D-Glyceraldehyde 3-phosphate <=> Glycerone phosphate (R01015, EC 5.3.1.1). Catalysed by triosephosphate isomerase (TIM): AT984_07645.
Step 6: D-Glyceraldehyde 3-phosphate <=> 3-Phospho-D-glyceroyl phosphate. D-Glyceraldehyde 3-phosphate + Orthophosphate + NAD+ <=> 3-Phospho-D-glyceroyl phosphate + NADH + H+ (R01061, EC 1.2.1.12). Catalysed by glyceraldehyde 3-phosphate dehydrogenase (phosphorylating): AT984_16455.
Step 7: 3-Phospho-D-glyceroyl phosphate <=> 3-Phospho-D-glycerate. ATP + 3-Phospho-D-glycerate <=> ADP + 3-Phospho-D-glyceroyl phosphate (R01512, EC 2.7.2.3). Catalysed by phosphoglycerate kinase: AT984_00225.
Step 8: 3-Phospho-D-glycerate <=> 2-Phospho-D-glycerate. 2-Phospho-D-glycerate <=> 3-Phospho-D-glycerate (R01518, EC 5.4.2.11). Catalysed by 2,3-bisphosphoglycerate-dependent phosphoglycerate mutase: gpmA (AT984_01870); 2,3-bisphosphoglycerate-dependent phosphoglycerate mutase: AT984_15950, AT984_16095.
Step 9: 2-Phospho-D-glycerate <=> Phosphoenolpyruvate. 2-Phospho-D-glycerate <=> Phosphoenolpyruvate + H2O (R00658, EC 4.2.1.11). Catalysed by enolase 1/2/3: eno (AT984_07425).
Step 10: Phosphoenolpyruvate => Pyruvate. ATP + Pyruvate <=> ADP + Phosphoenolpyruvate (R00200, EC 2.7.1.40). Catalysed by pyruvate kinase: AT984_00245.

## Citrate cycle, second carbon oxidation, 2-oxoglutarate => oxaloacetate (module M00011, complete in this genome)
Step 1: 2-Oxoglutarate + Enzyme N6-(lipoyl)lysine => [Dihydrolipoyllysine-residue succinyltransferase] S-succinyldihydrolipoyllysine. 2-Oxoglutarate + Thiamin diphosphate <=> 3-Carboxy-1-hydroxypropyl-ThPP + CO2 (R00621, EC 1.2.4.2). Catalysed by 2-oxoglutarate dehydrogenase E1 component: sucA (AT984_12660). Then: 3-Carboxy-1-hydroxypropyl-ThPP + Enzyme N6-(lipoyl)lysine <=> [Dihydrolipoyllysine-residue succinyltransferase] S-succinyldihydrolipoyllysine + Thiamin diphosphate (R03316, EC 1.2.4.2). Catalysed by 2-oxoglutarate dehydrogenase E1 component: sucA. Alternatively: 2-Oxoglutarate + Enzyme N6-(lipoyl)lysine <=> [Dihydrolipoyllysine-residue succinyltransferase] S-succinyldihydrolipoyllysine + CO2 (R01700, EC 1.2.4.2). Catalysed by 2-oxoglutarate dehydrogenase E1 component: sucA.
Step 2: [Dihydrolipoyllysine-residue succinyltransferase] S-succinyldihydrolipoyllysine => Succinyl-CoA + Enzyme N6-(dihydrolipoyl)lysine. Succinyl-CoA + Enzyme N6-(dihydrolipoyl)lysine <=> CoA + [Dihydrolipoyllysine-residue succinyltransferase] S-succinyldihydrolipoyllysine (R02570, EC 2.3.1.61). Catalysed by 2-oxoglutarate dehydrogenase E2 component (dihydrolipoamide succinyltransferase): AT984_12655.
Step 3: Enzyme N6-(dihydrolipoyl)lysine => Enzyme N6-(lipoyl)lysine. Enzyme N6-(dihydrolipoyl)lysine + NAD+ <=> Enzyme N6-(lipoyl)lysine + NADH + H+ (R07618, EC 1.8.1.4). Catalysed by dihydrolipoyl dehydrogenase: AT984_02935, AT984_12645.
Step 4: Succinyl-CoA <=> Succinate. ATP + Succinate + CoA <=> ADP + Orthophosphate + Succinyl-CoA (R00405, EC 6.2.1.5). Catalysed by succinyl-CoA synthetase alpha subunit: AT984_17600; succinyl-CoA synthetase beta subunit: sucC (AT984_17595). Alternatively: Succinyl-CoA + Acetate <=> Acetyl-CoA + Succinate (R10343, EC 2.8.3.18). Catalysed by succinyl-CoA:acetate CoA-transferase: AT984_11660.
Step 5: Succinate <=> Fumarate. Quinone + Succinate <=> Hydroquinone + Fumarate (R02164, EC 1.3.5.1). Catalysed by succinate dehydrogenase flavoprotein subunit: AT984_09405; succinate dehydrogenase iron-sulfur subunit: sdhB (AT984_09400).
Step 6: Fumarate <=> (S)-Malate. (S)-Malate <=> Fumarate + H2O (R01082, EC 4.2.1.2). Catalysed by fumarate hydratase, class I: AT984_05490; fumarate hydratase, class II: AT984_03520.
Step 7: (S)-Malate <=> Oxaloacetate. (S)-Malate + NAD+ <=> Oxaloacetate + NADH + H+ (R00342, EC 1.1.1.37). Catalysed by malate dehydrogenase: AT984_09425.

## Pentose phosphate pathway, non-oxidative phase, fructose-6P => ribose-5P (module M00007, complete in this genome)
Step 1: D-Fructose 6-phosphate + D-Glyceraldehyde 3-phosphate <=> D-Erythrose 4-phosphate + D-Xylulose 5-phosphate (R01067, EC 2.2.1.1). Catalysed by transketolase: AT984_16465.
Step 2: D-Erythrose 4-phosphate + D-Fructose 6-phosphate <=> Sedoheptulose 7-phosphate + D-Glyceraldehyde 3-phosphate. Sedoheptulose 7-phosphate + D-Glyceraldehyde 3-phosphate <=> D-Erythrose 4-phosphate + D-Fructose 6-phosphate (R08575, EC 2.2.1.2). Catalysed by transaldolase: AT984_14830.
Step 3: Sedoheptulose 7-phosphate + D-Glyceraldehyde 3-phosphate <=> D-Ribose 5-phosphate + D-Xylulose 5-phosphate (R01641, EC 2.2.1.1). Catalysed by transketolase: AT984_16465.
Step 4: D-Xylulose 5-phosphate <=> D-Ribulose 5-phosphate. D-Ribulose 5-phosphate <=> D-Xylulose 5-phosphate (R01529, EC 5.1.3.1). Catalysed by ribulose-phosphate 3-epimerase: AT984_21500.
Step 5: D-Ribulose 5-phosphate <=> D-Ribose 5-phosphate. D-Ribose 5-phosphate <=> D-Ribulose 5-phosphate (R01056, EC 5.3.1.6). Catalysed by ribose 5-phosphate isomerase A: AT984_09905.

## Glyoxylate cycle (module M00012, complete in this genome)
Step 1: Acetyl-CoA + Oxaloacetate <=> Citrate. Citrate + CoA <=> Acetyl-CoA + H2O + Oxaloacetate (R00351, EC 2.3.3.1). Catalysed by citrate synthase: gltA (AT984_09390).
Step 2: Citrate => cis-Aconitate. Citrate <=> cis-Aconitate + H2O (R01325, EC 4.2.1.3). Catalysed by aconitate hydratase 2 / 2-methylisocitrate dehydratase: AT984_09450.
Step 3: cis-Aconitate => Isocitrate. Isocitrate <=> cis-Aconitate + H2O (R01900, EC 4.2.1.3). Catalysed by aconitate hydratase 2 / 2-methylisocitrate dehydratase: AT984_09450.
Step 4: Isocitrate => Glyoxylate. Isocitrate <=> Succinate + Glyoxylate (R00479, EC 4.1.3.1). Catalysed by isocitrate/methylisocitrate lyase: AT984_08420.
Step 5: Acetyl-CoA + Glyoxylate <=> (S)-Malate. (S)-Malate + CoA <=> Acetyl-CoA + H2O + Glyoxylate (R00472, EC 2.3.3.9). Catalysed by malate synthase: AT984_17010.
Step 6: (S)-Malate <=> Oxaloacetate. Reaction R00342 (AT984_09425), as in step 7 of module M00011.

## Entner-Doudoroff pathway, glucose-6P => glyceraldehyde-3P + pyruvate (module M00008, complete in this genome)
Step 1: beta-D-Glucose 6-phosphate => D-Glucono-1,5-lactone 6-phosphate. beta-D-Glucose 6-phosphate + NADP+ <=> D-Glucono-1,5-lactone 6-phosphate + NADPH + H+ (R02736, EC 1.1.1.363, 1.1.1.49). Catalysed by glucose-6-phosphate 1-dehydrogenase: AT984_14835.
Step 2: D-Glucono-1,5-lactone 6-phosphate => 6-Phospho-D-gluconate. D-Glucono-1,5-lactone 6-phosphate + H2O <=> 6-Phospho-D-gluconate (R02035, EC 3.1.1.31). Catalysed by 6-phosphogluconolactonase: AT984_16030.
Step 3: 6-Phospho-D-gluconate => 2-Dehydro-3-deoxy-6-phospho-D-gluconate. 6-Phospho-D-gluconate <=> 2-Dehydro-3-deoxy-6-phospho-D-gluconate + H2O (R02036, EC 4.2.1.12). Catalysed by phosphogluconate dehydratase: AT984_07270.
Step 4: 2-Dehydro-3-deoxy-6-phospho-D-gluconate <=> D-Glyceraldehyde 3-phosphate + Pyruvate (R05605, EC 4.1.2.14). Catalysed by 2-dehydro-3-deoxyphosphogluconate aldolase / (4S)-4-hydroxy-2-oxoglutarate aldolase: AT984_07275.

## Glycine cleavage system (module M00621, complete in this genome)
Step 1: Glycine + Lipoylprotein <=> [Protein]-S8-aminomethyldihydrolipoyllysine + CO2 (R03425, EC 1.4.4.2). Catalysed by glycine cleavage system P protein (glycine dehydrogenase): AT984_07845.
Step 2: [Protein]-S8-aminomethyldihydrolipoyllysine + Tetrahydrofolate <=> Dihydrolipoylprotein + 5,10-Methylenetetrahydrofolate + Ammonia (R04125, EC 2.1.2.10). Catalysed by glycine cleavage system T protein (aminomethyltransferase): gcvT (AT984_07855).
Step 3: Dihydrolipoylprotein => Lipoylprotein. Dihydrolipoylprotein + NAD+ <=> Lipoylprotein + NADH + H+ (R03815, EC 1.8.1.4). Catalysed by dihydrolipoyl dehydrogenase: AT984_02935, AT984_12645.
Step 4: From the substrate of step 2: Glycine + Tetrahydrofolate => Ammonia + 5,10-Methylenetetrahydrofolate. Glycine + Tetrahydrofolate + NAD+ <=> 5,10-Methylenetetrahydrofolate + Ammonia + CO2 + NADH + H+ (R01221, EC 1.4.1.27). Catalysed by glycine cleavage system P protein (glycine dehydrogenase): AT984_07845; dihydrolipoyl dehydrogenase: AT984_02935, AT984_12645; glycine cleavage system T protein (aminomethyltransferase): gcvT; glycine cleavage system H protein: AT984_12045.

## Serine biosynthesis, glycerate-3P => serine (module M00020, complete in this genome)
Step 1: 3-Phospho-D-glycerate => 3-Phosphonooxypyruvate. 3-Phospho-D-glycerate + NAD+ <=> 3-Phosphonooxypyruvate + NADH + H+ (R01513, EC 1.1.1.95). Catalysed by D-3-phosphoglycerate dehydrogenase / 2-oxoglutarate reductase: AT984_09320.
Step 2: 3-Phosphonooxypyruvate => O-Phospho-L-serine. O-Phospho-L-serine + 2-Oxoglutarate <=> 3-Phosphonooxypyruvate + L-Glutamate (R04173, EC 2.6.1.52). Catalysed by phosphoserine aminotransferase: AT984_05650.
Step 3: O-Phospho-L-serine => L-Serine. O-Phospho-L-serine + H2O <=> L-Serine + Orthophosphate (R00582, EC 3.1.3.3). Catalysed by phosphoserine phosphatase: AT984_11690.

## Citrate cycle, first carbon oxidation, oxaloacetate => 2-oxoglutarate (module M00010, complete in this genome)
Step 1: Oxaloacetate + Acetyl-CoA <=> Citrate. Reaction R00351 (gltA), as in step 1 of module M00012.
Step 2: Citrate => Isocitrate. Reaction R01325 (AT984_09450), as in step 2 of module M00012. Then: Reaction R01900 (AT984_09450), as in step 3 of module M00012. Alternatively: Citrate <=> Isocitrate (R01324, EC 4.2.1.3). Catalysed by aconitate hydratase 2 / 2-methylisocitrate dehydratase: AT984_09450.
Step 3: Isocitrate => 2-Oxoglutarate. Isocitrate + NADP+ <=> Oxalosuccinate + NADPH + H+ (R01899, EC 1.1.1.42). Catalysed by isocitrate dehydrogenase: AT984_11335, AT984_11340. Then: Oxalosuccinate <=> 2-Oxoglutarate + CO2 (R00268, EC 1.1.1.42). Catalysed by isocitrate dehydrogenase: AT984_11335, AT984_11340. Alternatively: Isocitrate + NADP+ <=> 2-Oxoglutarate + CO2 + NADPH + H+ (R00267, EC 1.1.1.42). Catalysed by isocitrate dehydrogenase: AT984_11335, AT984_11340.

## Cysteine biosynthesis, serine => cysteine (module M00021, complete in this genome)
Step 1: L-Serine => O-Acetyl-L-serine. L-Serine + Acetyl-CoA <=> O-Acetyl-L-serine + CoA (R00586, EC 2.3.1.30). Catalysed by serine O-acetyltransferase: AT984_07460.
Step 2: O-Acetyl-L-serine + Hydrogen sulfide => L-Cysteine. O-Acetyl-L-serine + Hydrogen sulfide <=> L-Cysteine + Acetate (R00897, EC 2.5.1.47). Catalysed by cysteine synthase: AT984_14595.

## Phosphate acetyltransferase-acetate kinase pathway, acetyl-CoA => acetate (module M00579, complete in this genome)
Step 1: Acetyl-CoA <=> Acetyl phosphate. Acetyl-CoA + Orthophosphate <=> CoA + Acetyl phosphate (R00230, EC 2.3.1.8). Catalysed by phosphate acetyltransferase: AT984_01200.
Step 2: Acetyl phosphate <=> Acetate. ATP + Acetate <=> ADP + Acetyl phosphate (R00315, EC 2.7.2.1). Catalysed by acetate kinase: AT984_01205.

## CAM (Crassulacean acid metabolism), light (module M00169, complete in this genome)
Step 1: (S)-Malate <=> Pyruvate + CO2. (S)-Malate + NADP+ <=> Pyruvate + CO2 + NADPH + H+ (R00216, EC 1.1.1.40). Catalysed by malate dehydrogenase (oxaloacetate-decarboxylating)(NADP+): AT984_00240, AT984_16705.
Step 2: Pyruvate => Phosphoenolpyruvate. ATP + Pyruvate + Orthophosphate <=> AMP + Phosphoenolpyruvate + Diphosphate (R00206, EC 2.7.9.1). Catalysed by pyruvate, orthophosphate dikinase: AT984_00695.

## Reductive pentose phosphate cycle (Calvin cycle) (module M00165, partly present)
Step 1: CO2 + D-Ribulose 1,5-bisphosphate => 3-Phospho-D-glycerate. Reaction R00024.
Step 2: 3-Phospho-D-glycerate <=> 3-Phospho-D-glyceroyl phosphate. Reaction R01512 (AT984_00225), as in step 7 of module M00001.
Step 3: 3-Phospho-D-glyceroyl phosphate <=> D-Glyceraldehyde 3-phosphate. Reaction R01061 (AT984_16455), as in step 6 of module M00001.
Step 4: D-Glyceraldehyde 3-phosphate <=> Glycerone phosphate. Reaction R01015 (AT984_07645), as in step 5 of module M00001.
Step 5: D-Glyceraldehyde 3-phosphate + Glycerone phosphate <=> D-Fructose 1,6-bisphosphate. Reaction R01068 (AT984_00260), as in step 4 of module M00001.
Step 6: D-Fructose 1,6-bisphosphate => D-Fructose 6-phosphate. D-Fructose 1,6-bisphosphate + H2O <=> D-Fructose 6-phosphate + Orthophosphate (R00762, EC 3.1.3.11). Catalysed by fructose-1,6-bisphosphatase I: AT984_13065.
Step 7: D-Fructose 6-phosphate + D-Glyceraldehyde 3-phosphate <=> D-Erythrose 4-phosphate + D-Xylulose 5-phosphate. Reaction R01067 (AT984_16465), as in step 1 of module M00007.
Step 8: D-Erythrose 4-phosphate + Glycerone phosphate => Sedoheptulose 1,7-bisphosphate. Sedoheptulose 1,7-bisphosphate <=> Glycerone phosphate + D-Erythrose 4-phosphate (R01829, EC 4.1.2.13). Catalysed by fructose-bisphosphate aldolase, class II: AT984_00260.
Step 9: From the product of step 7: D-Erythrose 4-phosphate + D-Fructose 6-phosphate <=> Sedoheptulose 7-phosphate + D-Glyceraldehyde 3-phosphate. Reaction R08575 (AT984_14830), as in step 2 of module M00007.
Step 10: From the product of step 8: Sedoheptulose 1,7-bisphosphate => Sedoheptulose 7-phosphate. Reaction R01845.
Step 11: Sedoheptulose 7-phosphate + D-Glyceraldehyde 3-phosphate <=> D-Ribose 5-phosphate + D-Xylulose 5-phosphate. Reaction R01641 (AT984_16465), as in step 3 of module M00007.
Step 12: D-Ribose 5-phosphate <=> D-Ribulose 5-phosphate. Reaction R01056 (AT984_09905), as in step 5 of module M00007.
Step 13: From the product of step 11: D-Xylulose 5-phosphate <=> D-Ribulose 5-phosphate. Reaction R01529 (AT984_21500), as in step 4 of module M00007.
Step 14: D-Ribulose 5-phosphate => D-Ribulose 1,5-bisphosphate. Reaction R01523.

## Reductive citrate cycle (Arnon-Buchanan cycle) (module M00173, partly present)
Step 1: Acetyl-CoA <=> Pyruvate. Reaction R01196 or R10866.
Step 2: Pyruvate => Phosphoenolpyruvate. ATP + Pyruvate + H2O <=> AMP + Phosphoenolpyruvate + Orthophosphate (R00199, EC 2.7.9.2). Catalysed by pyruvate, water dikinase: AT984_12400. Alternatively: Reaction R00206 (AT984_00695), as in step 2 of module M00169.
Step 3: Phosphoenolpyruvate => Oxaloacetate. Orthophosphate + Oxaloacetate <=> H2O + Phosphoenolpyruvate + CO2 (R00345, EC 4.1.1.31). Catalysed by phosphoenolpyruvate carboxylase: AT984_05180.
Step 4: Oxaloacetate <=> (S)-Malate. Reaction R00342 (AT984_09425), as in step 7 of module M00011.
Step 5: (S)-Malate <=> Fumarate. Reaction R01082 (AT984_05490, AT984_03520), as in step 6 of module M00011.
Step 6: Fumarate <=> Succinate. Reaction R02164 (AT984_09405, sdhB), as in step 5 of module M00011.
Step 7: Succinate <=> Succinyl-CoA. Reaction R00405 (AT984_17600, sucC), as in step 4 of module M00011.
Step 8: Succinyl-CoA <=> 2-Oxoglutarate. Reaction R01197.
Step 9: 2-Oxoglutarate <=> Isocitrate. Reaction R00267 (AT984_11335, AT984_11340), as in step 3 of module M00010.
Step 10: Isocitrate => cis-Aconitate. Reaction R01900 (AT984_09450), as in step 3 of module M00012.
Step 11: cis-Aconitate => Citrate. Reaction R01325 (AT984_09450), as in step 2 of module M00012.
Step 12: Citrate => (3S)-Citryl-CoA. Reaction R01322.
Step 13: (3S)-Citryl-CoA => Oxaloacetate + Acetyl-CoA. Reaction R00354.

## Formaldehyde assimilation, serine pathway (module M00346, partly present)
Step 1: Glycine => L-Serine. 5,10-Methylenetetrahydrofolate + Glycine + H2O <=> Tetrahydrofolate + L-Serine (R00945, EC 2.1.2.1). Catalysed by glycine hydroxymethyltransferase: glyA (AT984_07155).
Step 2: L-Serine => Hydroxypyruvate. Reaction R00588.
Step 3: Hydroxypyruvate => D-Glycerate. Reaction R01388.
Step 4: D-Glycerate => 2-Phospho-D-glycerate. D-Glycerate + ATP <=> 2-Phospho-D-glycerate + ADP (R08572, EC 2.7.1.165). Catalysed by glycerate 2-kinase: AT984_07790.
Step 5: 2-Phospho-D-glycerate <=> Phosphoenolpyruvate. Reaction R00658 (eno), as in step 9 of module M00001.
Step 6: Phosphoenolpyruvate => Oxaloacetate. Reaction R00345 (AT984_05180), as in step 3 of module M00173.
Step 7: Oxaloacetate <=> (S)-Malate. Reaction R00342 (AT984_09425), as in step 7 of module M00011.
Step 8: (S)-Malate => L-Malyl-CoA. Reaction R01256.
Step 9: L-Malyl-CoA <=> Glyoxylate. Reaction R00473.
Step 10: Glyoxylate => Glycine. Reaction R00588.

## Propanoyl-CoA metabolism, propanoyl-CoA => succinyl-CoA (module M00741, partly present)
Step 1: Propanoyl-CoA => (S)-Methylmalonyl-CoA. ATP + Propanoyl-CoA + HCO3- <=> ADP + Orthophosphate + (S)-Methylmalonyl-CoA (R01859, EC 6.4.1.3). Catalysed by propionyl-CoA carboxylase alpha subunit: AT984_09120; propionyl-CoA carboxylase beta subunit: AT984_09130.
Step 2: (S)-Methylmalonyl-CoA => (R)-Methylmalonyl-CoA. Reaction R02765.
Step 3: (R)-Methylmalonyl-CoA <=> Succinyl-CoA (R00833, EC 5.4.99.2). Catalysed by methylmalonyl-CoA mutase: AT984_09145.

## Further reactions
* Acetyl-CoA => Malonyl-CoA. ATP + Acetyl-CoA + HCO3- <=> ADP + Orthophosphate + Malonyl-CoA (R00742, EC 6.4.1.2). Catalysed by acetyl-CoA carboxylase, biotin carboxylase subunit: AT984_14310; acetyl-CoA carboxylase carboxyl transferase subunit alpha: AT984_11275; acetyl-CoA carboxylase carboxyl transferase subunit beta: AT984_09055; acetyl-CoA carboxylase biotin carboxyl carrier protein: AT984_14305.
* 3-Hydroxypropionyl-CoA => Propenoyl-CoA. 3-Hydroxypropionyl-CoA <=> Propenoyl-CoA + H2O (R03045, EC 4.2.1.17). Catalysed by 3-hydroxyacyl-CoA dehydrogenase / enoyl-CoA hydratase / 3-hydroxybutyryl-CoA epimerase: AT984_15340.
* Crotonoyl-CoA <=> (S)-3-Hydroxybutanoyl-CoA. (S)-3-Hydroxybutanoyl-CoA <=> Crotonoyl-CoA + H2O (R03026, EC 4.2.1.17). Catalysed by 3-hydroxyacyl-CoA dehydrogenase / enoyl-CoA hydratase / 3-hydroxybutyryl-CoA epimerase: AT984_15340.
* (S)-3-Hydroxybutanoyl-CoA <=> Acetoacetyl-CoA. (S)-3-Hydroxybutanoyl-CoA + NAD+ <=> Acetoacetyl-CoA + NADH + H+ (R01975, EC 1.1.1.35). Catalysed by 3-hydroxyacyl-CoA dehydrogenase / enoyl-CoA hydratase / 3-hydroxybutyryl-CoA epimerase: AT984_15340; 3-hydroxyacyl-CoA dehydrogenase: AT984_03255, AT984_14700.
* Acetoacetyl-CoA <=> Acetyl-CoA. 2 Acetyl-CoA <=> CoA + Acetoacetyl-CoA (R00238, EC 2.3.1.16, 2.3.1.9). Catalysed by acetyl-CoA C-acetyltransferase: AT984_01000, AT984_03040, AT984_03260, AT984_15335.
* Acetoacetyl-CoA <=> (R)-3-Hydroxybutanoyl-CoA. (R)-3-Hydroxybutanoyl-CoA + NADP+ <=> Acetoacetyl-CoA + NADPH + H+ (R01977, EC 1.1.1.36). Catalysed by acetoacetyl-CoA reductase: AT984_03045.
* (R)-3-Hydroxybutanoyl-CoA <=> Crotonoyl-CoA. (R)-3-Hydroxybutanoyl-CoA <=> Crotonoyl-CoA + H2O (R03027, EC 4.2.1.55). Catalysed by 3-hydroxybutyryl-CoA dehydratase: AT984_00710.
* beta-D-Glucose 6-phosphate => D-Glucono-1,5-lactone 6-phosphate. beta-D-Glucose 6-phosphate + NAD+ <=> D-Glucono-1,5-lactone 6-phosphate + NADH + H+ (R10907, EC 1.1.1.363). Catalysed by glucose-6-phosphate 1-dehydrogenase: AT984_14835.
* Acetate => Acetyl-CoA. ATP + Acetate + CoA <=> AMP + Diphosphate + Acetyl-CoA (R00235, EC 6.2.1.1). Catalysed by acetyl-CoA synthetase: AT984_05505.
* Formate + Tetrahydrofolate => 10-Formyltetrahydrofolate. Tetrahydrofolate + Formate + ATP <=> ADP + Orthophosphate + 10-Formyltetrahydrofolate (R00943, EC 6.3.4.3). Catalysed by formate--tetrahydrofolate ligase: AT984_08600.
* 10-Formyltetrahydrofolate => 5,10-Methenyltetrahydrofolate. 5,10-Methenyltetrahydrofolate + H2O <=> 10-Formyltetrahydrofolate + H+ (R01655, EC 3.5.4.9). Catalysed by methylenetetrahydrofolate dehydrogenase (NADP+) / methenyltetrahydrofolate cyclohydrolase: AT984_02910.
* 5,10-Methenyltetrahydrofolate => 5,10-Methylenetetrahydrofolate. 5,10-Methylenetetrahydrofolate + NADP+ <=> 5,10-Methenyltetrahydrofolate + NADPH (R01220, EC 1.5.1.5). Catalysed by methylenetetrahydrofolate dehydrogenase (NADP+) / methenyltetrahydrofolate cyclohydrolase: AT984_02910.
* 5,10-Methylenetetrahydrofolate => 5-Methyltetrahydrofolate. 5-Methyltetrahydrofolate + NAD+ <=> 5,10-Methylenetetrahydrofolate + NADH + H+ (R07168, EC 1.5.1.54). Catalysed by methylenetetrahydrofolate reductase (NADH): AT984_00420.
* Propanoyl-CoA => Propenoyl-CoA. Electron-transferring flavoprotein + Propanoyl-CoA <=> Reduced electron-transferring flavoprotein + Propenoyl-CoA (R04432, EC 1.3.8.1). Catalysed by butyryl-CoA dehydrogenase: AT984_01100.
* 3-Oxopropanoate => Acetyl-CoA. 3-Oxopropanoate + CoA + NAD+ <=> Acetyl-CoA + CO2 + NADH + H+ (R00705, EC 1.2.1.18, 1.2.1.27). Catalysed by malonate-semialdehyde dehydrogenase (acetylating) / methylmalonate-semialdehyde dehydrogenase: AT984_19905.
* 3-Oxopropanoate => Acetyl-CoA. 3-Oxopropanoate + CoA + NADP+ <=> Acetyl-CoA + CO2 + NADPH + H+ (R00706, EC 1.2.1.18). Catalysed by malonate-semialdehyde dehydrogenase (acetylating) / methylmalonate-semialdehyde dehydrogenase: AT984_19905.
* D-Ribose 5-phosphate <=> 5-Phospho-alpha-D-ribose 1-diphosphate. ATP + D-Ribose 5-phosphate <=> AMP + 5-Phospho-alpha-D-ribose 1-diphosphate (R01049, EC 2.7.6.1). Catalysed by ribose-phosphate pyrophosphokinase: AT984_01660, AT984_01865.
* 2-Oxoglutarate <=> L-Glutamate. L-Glutamate + NADP+ + H2O <=> 2-Oxoglutarate + Ammonia + NADPH + H+ (R00248, EC 1.4.1.3). Catalysed by glutamate dehydrogenase (NAD(P)+): AT984_17730.
* (Z)-But-2-ene-1,2,3-tricarboxylate <=> (2S,3R)-3-Hydroxybutane-1,2,3-tricarboxylate. (2S,3R)-3-Hydroxybutane-1,2,3-tricarboxylate <=> (Z)-But-2-ene-1,2,3-tricarboxylate + H2O (R04425, EC 4.2.1.99). Catalysed by aconitate hydratase 2 / 2-methylisocitrate dehydratase: AT984_09450.
* Pyruvate => Acetyl-CoA. Pyruvate + CoA + NAD+ <=> Acetyl-CoA + CO2 + NADH + H+ (R00209, EC 1.2.1.104). Catalysed by pyruvate dehydrogenase E1 component: aceE (AT984_02925); dihydrolipoyl dehydrogenase: AT984_02935, AT984_12645; pyruvate dehydrogenase E2 component (dihydrolipoyllysine-residue acetyltransferase): AT984_02930.
* Succinate semialdehyde <=> 4-Hydroxybutanoic acid. 4-Hydroxybutanoic acid + NAD+ <=> Succinate semialdehyde + NADH + H+ (R01644, EC 1.1.1.61). Catalysed by 4-hydroxybutyrate dehydrogenase: AT984_08415.
* Butanoyl-CoA => Crotonoyl-CoA. Butanoyl-CoA + FAD <=> FADH2 + Crotonoyl-CoA (R01175, EC 1.3.8.1). Catalysed by butyryl-CoA dehydrogenase: AT984_01100.
* (S)-3-Hydroxybutanoyl-CoA <=> Acetoacetyl-CoA. (S)-3-Hydroxybutanoyl-CoA + NADP+ <=> Acetoacetyl-CoA + NADPH + H+ (R01976, EC 1.1.1.157). Catalysed by 3-hydroxybutyryl-CoA dehydrogenase: AT984_16125.
* 2-Oxoglutarate => Succinyl-CoA. 2-Oxoglutarate + CoA + NAD+ <=> Succinyl-CoA + CO2 + NADH + H+ (R08549, EC 1.2.1.105). Catalysed by 2-oxoglutarate dehydrogenase E1 component: sucA; dihydrolipoyl dehydrogenase: AT984_02935, AT984_12645; 2-oxoglutarate dehydrogenase E2 component (dihydrolipoamide succinyltransferase): AT984_12655.
* alpha-D-Glucose 6-phosphate <=> beta-D-Fructose 6-phosphate (R02740, EC 5.3.1.9). Catalysed by glucose-6-phosphate isomerase: AT984_14825.
* L-Serine => Ammonia + Pyruvate. L-Serine <=> Pyruvate + Ammonia (R00220, EC 4.3.1.17, 4.3.1.19). Catalysed by L-serine dehydratase: AT984_07840; threonine dehydratase: AT984_15045; L-serine/L-threonine ammonia-lyase: AT984_00985.
* Formate => CO2. Formate + NAD+ <=> H+ + CO2 + NADH (R00519, EC 1.17.1.9). Catalysed by formate dehydrogenase major subunit: AT984_12080, AT984_12085, AT984_16140; formate dehydrogenase iron-sulfur subunit: AT984_12075; formate dehydrogenase beta subunit: AT984_16135.
* Formaldehyde => Formate. S-Formylglutathione + H2O <=> Formate + Glutathione (R00527, EC 3.1.2.12). Catalysed by S-formylglutathione hydrolase: AT984_21035.
* Formaldehyde => Formate. S-(Hydroxymethyl)glutathione + NAD+ <=> S-Formylglutathione + NADH + H+ (R06983, EC 1.1.1.284). Catalysed by S-(hydroxymethyl)glutathione dehydrogenase / alcohol dehydrogenase: AT984_21030.

## Modules complete in this genome
* Serine biosynthesis, glycerate-3P => serine (M00020)
* Cysteine biosynthesis, serine => cysteine (M00021)
* Citrate cycle, first carbon oxidation, oxaloacetate => 2-oxoglutarate (M00010)
* Citrate cycle, second carbon oxidation, 2-oxoglutarate => oxaloacetate (M00011)
* Glyoxylate cycle (M00012)
* Glycolysis, core module involving three-carbon compounds (M00002)
* PRPP biosynthesis, ribose-5P => PRPP (M00005)
* Glycolysis (Embden-Meyerhof pathway), glucose => pyruvate (M00001)
* Pentose phosphate pathway, non-oxidative phase, fructose-6P => ribose-5P (M00007)
* Entner-Doudoroff pathway, glucose-6P => glyceraldehyde-3P + pyruvate (M00008)
* Glycine cleavage system (M00621)
* Phosphate acetyltransferase-acetate kinase pathway, acetyl-CoA => acetate (M00579)
* CAM (Crassulacean acid metabolism), dark (M00168)
* Pyruvate oxidation, pyruvate => acetyl-CoA (M00307)
* CAM (Crassulacean acid metabolism), light (M00169)
